One subsystem of 425254.0 (lanl/friendlyNets), a genome-scale metabolic model of Cellulosilyticum ruminicola: 7 reactions and 11 genes.
The model file names no subsystems; reactions are grouped by the subsystem or pathway that their identifiers have in BiGG, VMH, KEGG or MetaCyc, so a group may be only a fragment of its pathway.

- Phosphate + Maltose ⇌ beta-D-Glucose 1-phosphate + D-Glucose in the cytosol. Maltose:phosphate 1-beta-D-glucosyltransferase (EC 2.4.1.8), encoded by WP_054739134.1 or WP_054739727.1.
- Maltose + Maltotetraose ⇌ D-Glucose + Maltopentaose in the cytosol. Amylomaltase (maltotetraose) (EC 2.4.1.25, 2.4.1.8, 3.2.1.20), encoded by WP_054739136.1.
- Maltose + Maltopentaose ⇌ Maltohexaose + D-Glucose in the cytosol. Amylomaltase (maltopentaose) (EC 2.4.1.25, 2.4.1.8, 3.2.1.20), encoded by WP_054739136.1.
- Amylotriose + Maltose ⇌ D-Glucose + Maltotetraose in the cytosol. Amylomaltase (maltotriose) (EC 2.4.1.25, 2.4.1.8, 3.2.1.20), encoded by WP_054739136.1.
- Phosphate + CELB ⇌ D-Glucose + Glucose-1-phosphate in the cytosol. cellobiose:phosphate alpha-D-glucosyltransferase (EC 2.4.1.20), encoded by WP_054738973.1 or WP_054741493.1.
- ATP + Glucose-1-phosphate → ADPglucose + PPi in the cytosol. ATP:alpha-D-glucose-1-phosphate adenylyltransferase (EC 2.7.7.27), encoded by WP_054739054.1 or WP_054739056.1.
- CELB + H2O → 2 D-Glucose in the cytosol. cellobiose glucohydrolase (EC 3.2.1.21, 3.2.1.74), encoded by WP_054742750.1 or WP_054742149.1 or WP_054742101.1 or WP_054739550.1.

Subsystem: Starch and sucrose metabolism